# Phospholipid Biosynthesis CL(12:0/12:0/16:1(11Z)/24:1(9Z)) (PW757514)

Organism: Escherichia coli
Category: Metabolic

## Description
Phospholipids are membrane components in E. coli. The major phospholipids of E. coli are phosphatidylethanolamine, phosphatidylglycerol and cardiolipin. All phospholipids contain sn-glycerol-3-phosphate esterified with fatty acids at the sn-1 and sn-2 positions. The reaction starts from a glycerone phosphate (dihydroxyacetone phosphate) produced in glycolysis. The glycerone phosphate is transformed to a sn-glycerol 3-phosphate (glycerol 3 phosphate) by NADPH driven glycerol-3-phosphate dehydrogenase. Sn-glycerol 3-phosphate is transformed to a 1-acyl-sn-glycerol 3-phosphate(1-oleyl-2-lyso-phosphatidate , 1-palmitoylglycerol 3-phosphate , 1-stearoyl-sn-glycerol 3-phosphate). This can be achieve by a sn-glycerol-3-phosphate 1-0-acyltransferase that interacts either with a long-chain acyl-CoA or with an acyl-[acp]. The 1-acyl-sn-glycerol 3-phosphate is transformed into a 1,2-diacyl-sn-glycerol 3-phosphate through a 1-acylglycerol-3-phosphate O-acyltransferase. This compound is then converted into a CPD-diacylglycerol through a CTP (phosphatidate cytididyltransferase. CPD-diacylglycerol can be transformed either to a L-1-phosphatidylserine or a L-1-phosphatidylglycerol-phosphate through a phosphatidylserine synthase or a phosphatidylglycerophosphate synthase respectively. The L-1-phosphatidylserine transforms into L-1-phosphatidylethanolamine through a phosphatidylserine decarboxylase, o the other hand L-1-phosphatidylglycerol-phosphate gets transformed into a L-1-phosphatidyl-glycerol through a phosphatidylglycerophosphatase. These 2 products combines produce a cardiolipin and a ethanolamine. The L-1 phosphatidyl-glycerol can also interact with cardiolipin synthase resulting in a glycerol and a cardiolipin.

## References
PMID 26443744